Mus musculus (SchroederLabWSU/ecMMU1868-TPS): Transport, extracellular (part 34 of 36)
Organism: Mus musculus
6163 reactions and 291 genes.

5644. Transport of Phosphatidylserine (reversible)
   Phosphatidylserine [cytoplasm] => Phosphatidylserine [extracellular]

5645. Transport of Phosphatidylserine
   Phosphatidylserine [extracellular] => Phosphatidylserine [cytoplasm]

5646. Pyridoxamine transport via diffusion
   Pyridoxamine [extracellular] => Pyridoxamine [cytoplasm]

5647. Pyridoxamine transport via diffusion (reversible)
   Pyridoxamine [cytoplasm] => Pyridoxamine [extracellular]

5648. Pyridoxine transport via diffusion
   Pyridoxine [extracellular] => Pyridoxine [cytoplasm]

5649. Pyridoxine transport via diffusion (reversible)
   Pyridoxine [cytoplasm] => Pyridoxine [extracellular]

5650. Pyridoxal transport via diffusion
   Pyridoxal [extracellular] => Pyridoxal [cytoplasm]

5651. Pyridoxal transport via diffusion (reversible)
   Pyridoxal [cytoplasm] => Pyridoxal [extracellular]

5652. Transport of 1-Tridecanoylglycerophosphoethanolamine (C13:0 Pe)
   ATP [cytoplasm] + H2O [cytoplasm] + 1-Tridecanoylglycerophosphoethanolamine (C13:0 Pe) [cytoplasm] + 133.885 prot_D6RII8 [cytoplasm] => ADP [cytoplasm] + H+ [cytoplasm] + 1-Tridecanoylglycerophosphoethanolamine (C13:0 Pe) [extracellular] + Orthophosphate [cytoplasm]
   Genes: Atp11a

5653. Transport of 1-Tridecanoylglycerophosphoethanolamine (C13:0 Pe), Vescicular
   1-Tridecanoylglycerophosphoethanolamine (C13:0 Pe) [extracellular] => 1-Tridecanoylglycerophosphoethanolamine (C13:0 Pe) [cytoplasm]

5654. Transport of 1-Tridecanoylglycerophosphoethanolamine (C13:0 Pe)
   ATP [cytoplasm] + H2O [cytoplasm] + 1-Tridecanoylglycerophosphoethanolamine (C13:0 Pe) [cytoplasm] + 514.533 prot_E9QKK8 [cytoplasm] => ADP [cytoplasm] + H+ [cytoplasm] + 1-Tridecanoylglycerophosphoethanolamine (C13:0 Pe) [extracellular] + Orthophosphate [cytoplasm]
   Genes: Atp11c

5655. Vitamin Transport by ABCa4
   ATP [cytoplasm] + H2O [cytoplasm] + 1.96847 prot_Q3TLK5 [cytoplasm] + Retinal [extracellular] => ADP [cytoplasm] + H+ [cytoplasm] + Orthophosphate [cytoplasm] + Retinal [cytoplasm]
   Genes: Abca4

5656. Transport of Retinal
   Retinal [cytoplasm] => Retinal [extracellular]

5657. Transport of Retinal (reversible)
   Retinal [extracellular] => Retinal [cytoplasm]

5658. D-ribose transport via diffusion
   D-Ribose [extracellular] => D-Ribose [cytoplasm]

5659. D-ribose transport via diffusion (reversible)
   D-Ribose [cytoplasm] => D-Ribose [extracellular]

5660. Ribose transport in via proton symporter
   H+ [extracellular] + D-Ribose [extracellular] => H+ [cytoplasm] + D-Ribose [cytoplasm]

5661. Uptake of Rtotal2 by enterocytes
   R Total 2 Position [extracellular] + ATP [cytoplasm] + CoA [cytoplasm] + 0.43945 prot_Q91VE0 [cytoplasm] => R Total 2 Coenzyme A [cytoplasm] + AMP [cytoplasm] + Diphosphate [cytoplasm]
   Genes: Slc27a4

5662. RTOTAL2 transport
   R Total 2 Position [extracellular] => R Total 2 Position [cytoplasm]

5663. RTOTAL2 transport (reversible)
   R Total 2 Position [cytoplasm] => R Total 2 Position [extracellular]

5664. De-Fuc Form of Pa6 (W/O Peptide Linkage) Transport, Lysosome to Extracellular
   De-Fuc Form Of Pa6 (Wo Peptide Linkage) [extracellular] => De-Fuc Form Of Pa6 (Wo Peptide Linkage) [cytoplasm]

5665. De-Fuc Form of Pa6 (W/O Peptide Linkage) Transport, Lysosome to Extracellular (reversible)
   De-Fuc Form Of Pa6 (Wo Peptide Linkage) [cytoplasm] => De-Fuc Form Of Pa6 (Wo Peptide Linkage) [extracellular]

5666. Transport of L-Saccharopinate, Extracellular
   L-Saccharopinate [cytoplasm] => L-Saccharopinate [extracellular]

5667. Transport of L-Saccharopinate, Extracellular (reversible)
   L-Saccharopinate [extracellular] => L-Saccharopinate [cytoplasm]

5668. Transport of Sebacic Acid by Diffusion
   Sebacicacid [cytoplasm] => Sebacicacid [extracellular]

5669. Transport of Sebacic Acid by Diffusion (reversible)
   Sebacicacid [extracellular] => Sebacicacid [cytoplasm]

5670. Assumed Passive Diffusion into Extracellular Space
   Selenomethionine [extracellular] => Selenomethionine [cytoplasm]

5671. Assumed Passive Diffusion into Extracellular Space (reversible)
   Selenomethionine [cytoplasm] => Selenomethionine [extracellular]

5672. Transport in via Sodium Symport into Extracellular Space
   Sodium [extracellular] + 10.041 prot_Q8K2P7 [cytoplasm] + Selenomethionine [extracellular] => Sodium [cytoplasm] + Selenomethionine [cytoplasm]
   Genes: Slc38a1

5673. Transport in via Sodium Symport into Extracellular Space
   Sodium [extracellular] + 8.49441 prot_Q9JMA9 [cytoplasm] + Selenomethionine [extracellular] => Sodium [cytoplasm] + Selenomethionine [cytoplasm]
   Genes: Slc6a14

5674. Transport in via Sodium Symport into Extracellular Space
   Sodium [extracellular] + 10.3598 prot_Q8CFE6 [cytoplasm] + Selenomethionine [extracellular] => Sodium [cytoplasm] + Selenomethionine [cytoplasm]
   Genes: Slc38a2

5675. Transport in via Sodium Symport into Extracellular Space
   Sodium [extracellular] + 18.6204 prot_Q3USA0 [cytoplasm] + Selenomethionine [extracellular] => Sodium [cytoplasm] + Selenomethionine [cytoplasm]
   Genes: Slc22a5

5676. Transport in via Sodium Symport into Extracellular Space
   Sodium [extracellular] + 13.2906 prot_Q3TRY2 [cytoplasm] + 5.49203 prot_Q9ESG4 [cytoplasm] + Selenomethionine [extracellular] => Sodium [cytoplasm] + Selenomethionine [cytoplasm]
   Genes: Slc6a19 and Cltrn

5677. Transport in via Sodium Symport into Extracellular Space
   Sodium [extracellular] + 20.5505 prot_C7ECU2 [cytoplasm] + 13.7988 prot_Q3TRY2 [cytoplasm] + Selenomethionine [extracellular] => Sodium [cytoplasm] + Selenomethionine [cytoplasm]
   Genes: Slc6a19 and Ace2

5678. Transport of SerArgAla, Extracellular
   H+ [extracellular] + 3.59715 prot_Q14BA3 [cytoplasm] + Seryl-Arginyl-Alanine [extracellular] => H+ [cytoplasm] + Seryl-Arginyl-Alanine [cytoplasm]
   Genes: Slc15a1

5679. Transport of SerArgAla, Extracellular (reversible)
   H+ [cytoplasm] + 3.59715 prot_Q14BA3 [cytoplasm] + Seryl-Arginyl-Alanine [cytoplasm] => H+ [extracellular] + Seryl-Arginyl-Alanine [extracellular]
   Genes: Slc15a1

5680. Transport of SerArgAla, Extracellular
   H+ [extracellular] + 0.774745 prot_Q8VEK9 [cytoplasm] + Seryl-Arginyl-Alanine [extracellular] => H+ [cytoplasm] + Seryl-Arginyl-Alanine [cytoplasm]
   Genes: Slc15a2

5681. Transport of SerArgAla, Extracellular (reversible)
   H+ [cytoplasm] + 0.774745 prot_Q8VEK9 [cytoplasm] + Seryl-Arginyl-Alanine [cytoplasm] => H+ [extracellular] + Seryl-Arginyl-Alanine [extracellular]
   Genes: Slc15a2

5682. Transport of SerArgTrp, Extracellular
   H+ [extracellular] + 6.37488 prot_Q14BA3 [cytoplasm] + Seryl-Arginyl-Tryptophan [extracellular] => H+ [cytoplasm] + Seryl-Arginyl-Tryptophan [cytoplasm]
   Genes: Slc15a1

5683. Transport of SerArgTrp, Extracellular (reversible)
   H+ [cytoplasm] + 6.37488 prot_Q14BA3 [cytoplasm] + Seryl-Arginyl-Tryptophan [cytoplasm] => H+ [extracellular] + Seryl-Arginyl-Tryptophan [extracellular]
   Genes: Slc15a1

5684. Transport of SerArgTrp, Extracellular
   H+ [extracellular] + 1.04088 prot_Q8VEK9 [cytoplasm] + Seryl-Arginyl-Tryptophan [extracellular] => H+ [cytoplasm] + Seryl-Arginyl-Tryptophan [cytoplasm]
   Genes: Slc15a2

5685. Transport of SerArgTrp, Extracellular (reversible)
   H+ [cytoplasm] + 1.04088 prot_Q8VEK9 [cytoplasm] + Seryl-Arginyl-Tryptophan [cytoplasm] => H+ [extracellular] + Seryl-Arginyl-Tryptophan [extracellular]
   Genes: Slc15a2

5686. Transport of SerCysArg, Extracellular
   H+ [extracellular] + 3.07048 prot_Q14BA3 [cytoplasm] + Seryl-Cysteinyl-Arginine [extracellular] => H+ [cytoplasm] + Seryl-Cysteinyl-Arginine [cytoplasm]
   Genes: Slc15a1

5687. Transport of SerCysArg, Extracellular (reversible)
   H+ [cytoplasm] + 3.07048 prot_Q14BA3 [cytoplasm] + Seryl-Cysteinyl-Arginine [cytoplasm] => H+ [extracellular] + Seryl-Cysteinyl-Arginine [extracellular]
   Genes: Slc15a1

5688. Transport of SerCysArg, Extracellular
   H+ [extracellular] + 0.38519 prot_Q8VEK9 [cytoplasm] + Seryl-Cysteinyl-Arginine [extracellular] => H+ [cytoplasm] + Seryl-Cysteinyl-Arginine [cytoplasm]
   Genes: Slc15a2

5689. Transport of SerCysArg, Extracellular (reversible)
   H+ [cytoplasm] + 0.38519 prot_Q8VEK9 [cytoplasm] + Seryl-Cysteinyl-Arginine [cytoplasm] => H+ [extracellular] + Seryl-Cysteinyl-Arginine [extracellular]
   Genes: Slc15a2

5690. Transport of SerGlyGlu, Extracellular
   H+ [extracellular] + 2.35993 prot_Q14BA3 [cytoplasm] + Seryl-Glycyl-Glutamate [extracellular] => H+ [cytoplasm] + Seryl-Glycyl-Glutamate [cytoplasm]
   Genes: Slc15a1

5691. Transport of SerGlyGlu, Extracellular (reversible)
   H+ [cytoplasm] + 2.35993 prot_Q14BA3 [cytoplasm] + Seryl-Glycyl-Glutamate [cytoplasm] => H+ [extracellular] + Seryl-Glycyl-Glutamate [extracellular]
   Genes: Slc15a1

5692. Transport of SerGlyGlu, Extracellular
   H+ [extracellular] + 0.815631 prot_Q8VEK9 [cytoplasm] + Seryl-Glycyl-Glutamate [extracellular] => H+ [cytoplasm] + Seryl-Glycyl-Glutamate [cytoplasm]
   Genes: Slc15a2

5693. Transport of SerGlyGlu, Extracellular (reversible)
   H+ [cytoplasm] + 0.815631 prot_Q8VEK9 [cytoplasm] + Seryl-Glycyl-Glutamate [cytoplasm] => H+ [extracellular] + Seryl-Glycyl-Glutamate [extracellular]
   Genes: Slc15a2

5694. Transport of SerLysHis, Extracellular
   H+ [extracellular] + 8.75456 prot_Q14BA3 [cytoplasm] + Seryl-Lysyl-Histidine [extracellular] => H+ [cytoplasm] + Seryl-Lysyl-Histidine [cytoplasm]
   Genes: Slc15a1

5695. Transport of SerLysHis, Extracellular (reversible)
   H+ [cytoplasm] + 8.75456 prot_Q14BA3 [cytoplasm] + Seryl-Lysyl-Histidine [cytoplasm] => H+ [extracellular] + Seryl-Lysyl-Histidine [extracellular]
   Genes: Slc15a1

5696. Transport of SerLysHis, Extracellular
   H+ [extracellular] + 1.38562 prot_Q8VEK9 [cytoplasm] + Seryl-Lysyl-Histidine [extracellular] => H+ [cytoplasm] + Seryl-Lysyl-Histidine [cytoplasm]
   Genes: Slc15a2

5697. Transport of SerLysHis, Extracellular (reversible)
   H+ [cytoplasm] + 1.38562 prot_Q8VEK9 [cytoplasm] + Seryl-Lysyl-Histidine [cytoplasm] => H+ [extracellular] + Seryl-Lysyl-Histidine [extracellular]
   Genes: Slc15a2

5698. Transport of SerPheLys, Extracellular
   H+ [extracellular] + 2.6473 prot_Q14BA3 [cytoplasm] + Seryl-Phenylalanyl-Lysine [extracellular] => H+ [cytoplasm] + Seryl-Phenylalanyl-Lysine [cytoplasm]
   Genes: Slc15a1

5699. Transport of SerPheLys, Extracellular (reversible)
   H+ [cytoplasm] + 2.6473 prot_Q14BA3 [cytoplasm] + Seryl-Phenylalanyl-Lysine [cytoplasm] => H+ [extracellular] + Seryl-Phenylalanyl-Lysine [extracellular]
   Genes: Slc15a1

5700. Transport of SerPheLys, Extracellular
   H+ [extracellular] + 0.333858 prot_Q8VEK9 [cytoplasm] + Seryl-Phenylalanyl-Lysine [extracellular] => H+ [cytoplasm] + Seryl-Phenylalanyl-Lysine [cytoplasm]
   Genes: Slc15a2

5701. Transport of SerPheLys, Extracellular (reversible)
   H+ [cytoplasm] + 0.333858 prot_Q8VEK9 [cytoplasm] + Seryl-Phenylalanyl-Lysine [cytoplasm] => H+ [extracellular] + Seryl-Phenylalanyl-Lysine [extracellular]
   Genes: Slc15a2

5702. Transport of SerTrpHis, Extracellular
   H+ [extracellular] + 7.28023 prot_Q14BA3 [cytoplasm] + Seryl-Tryptophanyl-Histidine [extracellular] => H+ [cytoplasm] + Seryl-Tryptophanyl-Histidine [cytoplasm]
   Genes: Slc15a1

5703. Transport of SerTrpHis, Extracellular (reversible)
   H+ [cytoplasm] + 7.28023 prot_Q14BA3 [cytoplasm] + Seryl-Tryptophanyl-Histidine [cytoplasm] => H+ [extracellular] + Seryl-Tryptophanyl-Histidine [extracellular]
   Genes: Slc15a1

5704. Transport of SerTrpHis, Extracellular
   H+ [extracellular] + 1.23633 prot_Q8VEK9 [cytoplasm] + Seryl-Tryptophanyl-Histidine [extracellular] => H+ [cytoplasm] + Seryl-Tryptophanyl-Histidine [cytoplasm]
   Genes: Slc15a2

5705. Transport of SerTrpHis, Extracellular (reversible)
   H+ [cytoplasm] + 1.23633 prot_Q8VEK9 [cytoplasm] + Seryl-Tryptophanyl-Histidine [cytoplasm] => H+ [extracellular] + Seryl-Tryptophanyl-Histidine [extracellular]
   Genes: Slc15a2

5706. Exit of sulfocysteine into extra-cellular space
   S-Sulfo-L-Cysteine [cytoplasm] => S-Sulfo-L-Cysteine [extracellular]

5707. Exit of sulfocysteine into extra-cellular space (reversible)
   S-Sulfo-L-Cysteine [extracellular] => S-Sulfo-L-Cysteine [cytoplasm]

5708. Sphingosylphosphorylcholine transport (diffusion)
   Sphingosylphosphorylcholine [cytoplasm] => Sphingosylphosphorylcholine [extracellular]

5709. Sphingosylphosphorylcholine transport (diffusion) (reversible)
   Sphingosylphosphorylcholine [extracellular] => Sphingosylphosphorylcholine [cytoplasm]

5710. Sph1p transport
   (2S,3R)-2-Azaniumyl-3-Hydroxyoctadecyl Phosphate [cytoplasm] => (2S,3R)-2-Azaniumyl-3-Hydroxyoctadecyl Phosphate [extracellular]

5711. Sph1p transport (reversible)
   (2S,3R)-2-Azaniumyl-3-Hydroxyoctadecyl Phosphate [extracellular] => (2S,3R)-2-Azaniumyl-3-Hydroxyoctadecyl Phosphate [cytoplasm]

5712. Passive Diffusion into Extracellular Space
   Sphingosine [cytoplasm] => Sphingosine [extracellular]

5713. Passive Diffusion into Extracellular Space (reversible)
   Sphingosine [extracellular] => Sphingosine [cytoplasm]

5714. Passive Diffusion into Extracellular Space
   Sphinganine [extracellular] => Sphinganine [cytoplasm]

5715. Passive Diffusion into Extracellular Space (reversible)
   Sphinganine [cytoplasm] => Sphinganine [extracellular]

5716. Export Mediated by ATP Binding Cassette (ABC) Transporters
   ATP [cytoplasm] + H2O [cytoplasm] + 3.91436 prot_Q3UDM1 [cytoplasm] + Sphingosine 1-Phosphate [cytoplasm] => ADP [cytoplasm] + H+ [cytoplasm] + Orthophosphate [cytoplasm] + Sphingosine 1-Phosphate [extracellular]
   Genes: Abcc1

5717. Sphingosine-1-phosphate transport (reversible)
   Sphingosine 1-Phosphate [extracellular] => Sphingosine 1-Phosphate [cytoplasm]

5718. Export Mediated by ATP Binding Cassette (ABC) Transporters
   ATP [cytoplasm] + H2O [cytoplasm] + 37.1154 prot_Q8BPY1 [cytoplasm] + Sphingosine 1-Phosphate [cytoplasm] => ADP [cytoplasm] + H+ [cytoplasm] + Orthophosphate [cytoplasm] + Sphingosine 1-Phosphate [extracellular]
   Genes: Abca1

5719. Sphingosine-1-phosphate transport
   Sphingosine 1-Phosphate [cytoplasm] => Sphingosine 1-Phosphate [extracellular]

5720. Spermidine excretion  cytosol to extracellular
   Spermidine [cytoplasm] => Spermidine [extracellular]

5721. Spermidine excretion  cytosol to extracellular (reversible)
   Spermidine [extracellular] => Spermidine [cytoplasm]

5722. Spermine transport via proton antiport irreversible
   H+ [cytoplasm] + Spermine [extracellular] => H+ [extracellular] + Spermine [cytoplasm]

5723. Spermine transport via proton antiport irreversible (reversible)
   H+ [extracellular] + Spermine [cytoplasm] => H+ [cytoplasm] + Spermine [extracellular]

5724. Absorption for spermine across the basolateral side
   24.5591 prot_A0A3B2WB35 [cytoplasm] + Spermine [extracellular] => Spermine [cytoplasm]
   Genes: Slc22a1

5725. Absorption for spermine across the basolateral side (reversible)
   24.5591 prot_A0A3B2WB35 [cytoplasm] + Spermine [cytoplasm] => Spermine [extracellular]
   Genes: Slc22a1

5726. Transport of O-Octadecanoyl-R-Carnitine
   Sodium [cytoplasm] + 4.43932 prot_Q3USA0 [cytoplasm] + O-Octadecanoyl-R-Carnitine [cytoplasm] => Sodium [extracellular] + O-Octadecanoyl-R-Carnitine [extracellular]
   Genes: Slc22a5

5727. Transport of O-Octadecanoyl-R-Carnitine
   O-Octadecanoyl-R-Carnitine [extracellular] => O-Octadecanoyl-R-Carnitine [cytoplasm]

5728. Transport of O-Octadecanoyl-R-Carnitine (reversible)
   O-Octadecanoyl-R-Carnitine [cytoplasm] => O-Octadecanoyl-R-Carnitine [extracellular]

5729. Fatty acid transport via diffusion
   Stearidonic Acid C18:4, N-3 [extracellular] => Stearidonic Acid C18:4, N-3 [cytoplasm]

5730. Fatty acid transport via diffusion (reversible)
   Stearidonic Acid C18:4, N-3 [cytoplasm] => Stearidonic Acid C18:4, N-3 [extracellular]

5731. ATP-binding Cassette (ABC) TCDB:3.A.1.211.1
   ATP [cytoplasm] + H2O [cytoplasm] + 5.01557 prot_Q8BPY1 [cytoplasm] + Stearidonic Acid C18:4, N-3 [cytoplasm] => ADP [cytoplasm] + H+ [cytoplasm] + Orthophosphate [cytoplasm] + Stearidonic Acid C18:4, N-3 [extracellular]
   Genes: Abca1

5732. Transport of Suberic Acid by Diffusion
   Suberic Acid [cytoplasm] => Suberic Acid [extracellular]

5733. Transport of Suberic Acid by Diffusion (reversible)
   Suberic Acid [extracellular] => Suberic Acid [cytoplasm]

5734. Transport of Succinic Semialdehyde, Extracellular Space
   Succinic Semialdehyde [cytoplasm] => Succinic Semialdehyde [extracellular]

5735. Transport of Succinic Semialdehyde, Extracellular Space (reversible)
   Succinic Semialdehyde [extracellular] => Succinic Semialdehyde [cytoplasm]

5736. Triacylglycerol Transport
   Triglyceride [extracellular] => Triglyceride [cytoplasm]

5737. Triacylglycerol Transport (reversible)
   Triglyceride [cytoplasm] => Triglyceride [extracellular]

5738. Xenobiotic transport
   Paclitaxel [extracellular] => Paclitaxel [cytoplasm]

5739. Xenobiotic transport (reversible)
   Paclitaxel [cytoplasm] => Paclitaxel [extracellular]

5740. Taurocholic acid 3-sulfate ABC bile acid transporter
   ATP [cytoplasm] + H2O [cytoplasm] + 0.722515 prot_Q9CVX4 [cytoplasm] + Taurocholic acid 3-sulfate [cytoplasm] => ADP [cytoplasm] + H+ [cytoplasm] + Orthophosphate [cytoplasm] + Taurocholic acid 3-sulfate [extracellular]
   Genes: Abcc3

5741. Taurocholic acid 3-sulfate ABC bile acid transporter
   ATP [cytoplasm] + H2O [cytoplasm] + 36.0291 prot_E9Q236 [cytoplasm] + Taurocholic acid 3-sulfate [cytoplasm] => ADP [cytoplasm] + H+ [cytoplasm] + Orthophosphate [cytoplasm] + Taurocholic acid 3-sulfate [extracellular]
   Genes: Abcc4

5742. Taurocholic acid 3-sulfate ABC bile acid transporter
   ATP [cytoplasm] + H2O [cytoplasm] + 0.771478 prot_Q9JL42 [cytoplasm] + Taurocholic acid 3-sulfate [cytoplasm] => ADP [cytoplasm] + H+ [cytoplasm] + Orthophosphate [cytoplasm] + Taurocholic acid 3-sulfate [extracellular]
   Genes: Abcc2

5743. Taurocholic acid 3-sulfate ABC bile acid transporter
   ATP [cytoplasm] + H2O [cytoplasm] + 0.640912 prot_A0A0N4SWA2 [cytoplasm] + Taurocholic acid 3-sulfate [cytoplasm] => ADP [cytoplasm] + H+ [cytoplasm] + Orthophosphate [cytoplasm] + Taurocholic acid 3-sulfate [extracellular]
   Genes: Abcg2

5744. Taurochenodeoxycholic acid 3-sulfate ABC bile acid transporter
   ATP [cytoplasm] + H2O [cytoplasm] + 0.87789 prot_Q9CVX4 [cytoplasm] + Taurochenodeoxycholic acid 3-sulfate [cytoplasm] => ADP [cytoplasm] + H+ [cytoplasm] + Orthophosphate [cytoplasm] + Taurochenodeoxycholic acid 3-sulfate [extracellular]
   Genes: Abcc3

5745. Taurochenodeoxycholic acid 3-sulfate ABC bile acid transporter
   ATP [cytoplasm] + H2O [cytoplasm] + 51.4913 prot_E9Q236 [cytoplasm] + Taurochenodeoxycholic acid 3-sulfate [cytoplasm] => ADP [cytoplasm] + H+ [cytoplasm] + Orthophosphate [cytoplasm] + Taurochenodeoxycholic acid 3-sulfate [extracellular]
   Genes: Abcc4

5746. Taurochenodeoxycholic acid 3-sulfate ABC bile acid transporter
   ATP [cytoplasm] + H2O [cytoplasm] + 0.827662 prot_Q9JL42 [cytoplasm] + Taurochenodeoxycholic acid 3-sulfate [cytoplasm] => ADP [cytoplasm] + H+ [cytoplasm] + Orthophosphate [cytoplasm] + Taurochenodeoxycholic acid 3-sulfate [extracellular]
   Genes: Abcc2

5747. Taurochenodeoxycholic acid 3-sulfate ABC bile acid transporter
   ATP [cytoplasm] + H2O [cytoplasm] + 0.690693 prot_A0A0N4SWA2 [cytoplasm] + Taurochenodeoxycholic acid 3-sulfate [cytoplasm] => ADP [cytoplasm] + H+ [cytoplasm] + Orthophosphate [cytoplasm] + Taurochenodeoxycholic acid 3-sulfate [extracellular]
   Genes: Abcg2

5748. Taurodeoxycholic acid 3-sulfate ABC bile acid transporter
   ATP [cytoplasm] + H2O [cytoplasm] + 86.4976 prot_Q9CVX4 [cytoplasm] + Taurodeoxycholic acid 3-sulfate [cytoplasm] => ADP [cytoplasm] + H+ [cytoplasm] + Orthophosphate [cytoplasm] + Taurodeoxycholic acid 3-sulfate [extracellular]
   Genes: Abcc3

5749. Taurodeoxycholic acid 3-sulfate ABC bile acid transporter
   ATP [cytoplasm] + H2O [cytoplasm] + 599.388 prot_E9Q236 [cytoplasm] + Taurodeoxycholic acid 3-sulfate [cytoplasm] => ADP [cytoplasm] + H+ [cytoplasm] + Orthophosphate [cytoplasm] + Taurodeoxycholic acid 3-sulfate [extracellular]
   Genes: Abcc4

5750. Taurodeoxycholic acid 3-sulfate ABC bile acid transporter
   ATP [cytoplasm] + H2O [cytoplasm] + 42.182 prot_Q9JL42 [cytoplasm] + Taurodeoxycholic acid 3-sulfate [cytoplasm] => ADP [cytoplasm] + H+ [cytoplasm] + Orthophosphate [cytoplasm] + Taurodeoxycholic acid 3-sulfate [extracellular]
   Genes: Abcc2

5751. Taurodeoxycholic acid 3-sulfate ABC bile acid transporter
   ATP [cytoplasm] + H2O [cytoplasm] + 70.0443 prot_A0A0N4SWA2 [cytoplasm] + Taurodeoxycholic acid 3-sulfate [cytoplasm] => ADP [cytoplasm] + H+ [cytoplasm] + Orthophosphate [cytoplasm] + Taurodeoxycholic acid 3-sulfate [extracellular]
   Genes: Abcg2

5752. Transport of Cis-5, 8-Tetradecadienoic Acid, Active Transport
   ATP [cytoplasm] + H2O [cytoplasm] + Cia-5,8, Tetradecadienoic Acid [cytoplasm] => ADP [cytoplasm] + H+ [cytoplasm] + Orthophosphate [cytoplasm] + Cia-5,8, Tetradecadienoic Acid [extracellular]

5753. Transport of Cis-5, 8-Tetradecadienoic Acid, Diffusion (reversible)
   Cia-5,8, Tetradecadienoic Acid [extracellular] => Cia-5,8, Tetradecadienoic Acid [cytoplasm]

5754. Transport of Cis-5, 8-Tetradecadienoic Acid, Diffusion
   Cia-5,8, Tetradecadienoic Acid [cytoplasm] => Cia-5,8, Tetradecadienoic Acid [extracellular]

5755. Transport of 5,6,7,8-Tetrahydrobiopterin
   5,6,7,8-Tetrahydrobiopterin [cytoplasm] => 5,6,7,8-Tetrahydrobiopterin [extracellular]

5756. Transport of 5,6,7,8-Tetrahydrobiopterin (reversible)
   5,6,7,8-Tetrahydrobiopterin [extracellular] => 5,6,7,8-Tetrahydrobiopterin [cytoplasm]

5757. Transport of 3Alpha, 7Alpha, 12Alpha-Trihydroxy-5Beta-Cholestanoate, Active Transport
   ATP [cytoplasm] + H2O [cytoplasm] + 756.541 prot_Q9JL39 [cytoplasm] + 3Alpha,7Alpha,12Alpha-Trihydroxy-5Beta-Cholestanoate [cytoplasm] => ADP [cytoplasm] + H+ [cytoplasm] + Orthophosphate [cytoplasm] + 3Alpha,7Alpha,12Alpha-Trihydroxy-5Beta-Cholestanoate [extracellular]
   Genes: Abcb11

5758. Transport of 3Alpha, 7Alpha, 12Alpha-Trihydroxy-5Beta-Cholestanoate, Sodium Symport (reversible)
   Sodium [extracellular] + 969.056 prot_A0A8V5KH54 [cytoplasm] + 3Alpha,7Alpha,12Alpha-Trihydroxy-5Beta-Cholestanoate [extracellular] => Sodium [cytoplasm] + 3Alpha,7Alpha,12Alpha-Trihydroxy-5Beta-Cholestanoate [cytoplasm]
   Genes: Slc10a1

5759. Transport of 3Alpha, 7Alpha, 12Alpha-Trihydroxy-5Beta-Cholestanoate, Active Transport
   ATP [cytoplasm] + H2O [cytoplasm] + 16.5465 prot_Q9CVX4 [cytoplasm] + 3Alpha,7Alpha,12Alpha-Trihydroxy-5Beta-Cholestanoate [cytoplasm] => ADP [cytoplasm] + H+ [cytoplasm] + Orthophosphate [cytoplasm] + 3Alpha,7Alpha,12Alpha-Trihydroxy-5Beta-Cholestanoate [extracellular]
   Genes: Abcc3

5760. Transport of 3Alpha, 7Alpha, 12Alpha-Trihydroxy-5Beta-Cholestanoate, Sodium Symport
   Sodium [cytoplasm] + 969.056 prot_A0A8V5KH54 [cytoplasm] + 3Alpha,7Alpha,12Alpha-Trihydroxy-5Beta-Cholestanoate [cytoplasm] => Sodium [extracellular] + 3Alpha,7Alpha,12Alpha-Trihydroxy-5Beta-Cholestanoate [extracellular]
   Genes: Slc10a1

5761. Tetrahydrofolate Transport via Anion Antiport
   H2O [cytoplasm] + 0.539345 prot_P41438 [cytoplasm] + 5,6,7,8-Tetrahydrofolate [extracellular] => H2O [extracellular] + 5,6,7,8-Tetrahydrofolate [cytoplasm]
   Genes: Slc19a1

5762. Tetrahydrofolate Transport via Anion Antiport (reversible)
   H2O [extracellular] + 0.539345 prot_P41438 [cytoplasm] + 5,6,7,8-Tetrahydrofolate [cytoplasm] => H2O [cytoplasm] + 5,6,7,8-Tetrahydrofolate [extracellular]
   Genes: Slc19a1

5763. Thiamine exit from the neterocytes
   ATP [cytoplasm] + H2O [cytoplasm] + Thiamin [cytoplasm] => ADP [cytoplasm] + H+ [cytoplasm] + Orthophosphate [cytoplasm] + Thiamin [extracellular]

5764. Thiamine transport in via proton  antiport
   H+ [cytoplasm] + 3.4253 prot_Q99PL8 [cytoplasm] + Thiamin [extracellular] => H+ [extracellular] + Thiamin [cytoplasm]
   Genes: Slc19a3

5765. Thiamine transport in via proton  antiport (reversible)
   H+ [extracellular] + 3.4253 prot_Q99PL8 [cytoplasm] + Thiamin [cytoplasm] => H+ [cytoplasm] + Thiamin [extracellular]
   Genes: Slc19a3

5766. Thiamine transport in via proton  antiport
   H+ [cytoplasm] + 1.2077 prot_Q99KT3 [cytoplasm] + Thiamin [extracellular] => H+ [extracellular] + Thiamin [cytoplasm]
   Genes: Slc19a2

5767. Thiamine transport in via proton  antiport (reversible)
   H+ [extracellular] + 1.2077 prot_Q99KT3 [cytoplasm] + Thiamin [cytoplasm] => H+ [cytoplasm] + Thiamin [extracellular]
   Genes: Slc19a2

5768. Thiamine transprot (passive - red blood cell)
   Thiamin [extracellular] => Thiamin [cytoplasm]

5769. Thiamine transprot (passive - red blood cell) (reversible)
   Thiamin [cytoplasm] => Thiamin [extracellular]

5770. Thymidine transport in via proton symport
   H+ [extracellular] + 0.151294 prot_D6RFS6 [cytoplasm] + Thymidine [extracellular] => H+ [cytoplasm] + Thymidine [cytoplasm]
   Genes: Slc28a3

5771. Thymidine transport in via proton symport (reversible)
   H+ [cytoplasm] + 0.151294 prot_D6RFS6 [cytoplasm] + Thymidine [cytoplasm] => H+ [extracellular] + Thymidine [extracellular]
   Genes: Slc28a3

5772. Thymidine transport in via sodium symport
   Sodium [extracellular] + 36.6801 prot_E9PXX9 [cytoplasm] + Thymidine [extracellular] => Sodium [cytoplasm] + Thymidine [cytoplasm]
   Genes: Slc28a1

5773. Thymidine transport in via sodium symport
   Sodium [extracellular] + 0.151294 prot_D6RFS6 [cytoplasm] + Thymidine [extracellular] => Sodium [cytoplasm] + Thymidine [cytoplasm]
   Genes: Slc28a3

5774. Thymidine transport (1:2 Na/Thymd cotransport)
   2 Sodium [extracellular] + 0.151294 prot_D6RFS6 [cytoplasm] + Thymidine [extracellular] => 2 Sodium [cytoplasm] + Thymidine [cytoplasm]
   Genes: Slc28a3

5775. Thymd transport
   1.9778 prot_A0A494BAC3 [cytoplasm] + Thymidine [extracellular] => Thymidine [cytoplasm]
   Genes: Slc29a2

5776. Thymd transport
   4.86486 prot_A8VP81 [cytoplasm] + Thymidine [extracellular] => Thymidine [cytoplasm]
   Genes: Slc29a1

5777. Thiamine Monophosphate Transport in via Anion Antiport
   H2O [cytoplasm] + 0.209036 prot_P41438 [cytoplasm] + Thiamin Monophosphate [extracellular] => H2O [extracellular] + Thiamin Monophosphate [cytoplasm]
   Genes: Slc19a1

5778. Thiamine Monophosphate Transport in via Anion Antiport (reversible)
   H2O [extracellular] + 0.209036 prot_P41438 [cytoplasm] + Thiamin Monophosphate [cytoplasm] => H2O [cytoplasm] + Thiamin Monophosphate [extracellular]
   Genes: Slc19a1

5779. Thiamine monophosphate transport (passive - red blood cell)
   Thiamin Monophosphate [extracellular] => Thiamin Monophosphate [cytoplasm]

5780. Thiamine monophosphate transport (passive - red blood cell) (reversible)
   Thiamin Monophosphate [cytoplasm] => Thiamin Monophosphate [extracellular]

5781. Transport of ThrArgtyr, Extracellular
   H+ [extracellular] + 3.42852 prot_Q14BA3 [cytoplasm] + Threonyl-Arginyl-Tyrosine [extracellular] => H+ [cytoplasm] + Threonyl-Arginyl-Tyrosine [cytoplasm]
   Genes: Slc15a1

5782. Transport of ThrArgtyr, Extracellular (reversible)
   H+ [cytoplasm] + 3.42852 prot_Q14BA3 [cytoplasm] + Threonyl-Arginyl-Tyrosine [cytoplasm] => H+ [extracellular] + Threonyl-Arginyl-Tyrosine [extracellular]
   Genes: Slc15a1

5783. Transport of ThrArgtyr, Extracellular
   H+ [extracellular] + 0.645937 prot_Q8VEK9 [cytoplasm] + Threonyl-Arginyl-Tyrosine [extracellular] => H+ [cytoplasm] + Threonyl-Arginyl-Tyrosine [cytoplasm]
   Genes: Slc15a2

5784. Transport of ThrArgtyr, Extracellular (reversible)
   H+ [cytoplasm] + 0.645937 prot_Q8VEK9 [cytoplasm] + Threonyl-Arginyl-Tyrosine [cytoplasm] => H+ [extracellular] + Threonyl-Arginyl-Tyrosine [extracellular]
   Genes: Slc15a2

5785. Transport of ThrAsntyr, Extracellular
   H+ [extracellular] + 3.97481 prot_Q14BA3 [cytoplasm] + Threonyl-Asparaginyl-Tyrosine [extracellular] => H+ [cytoplasm] + Threonyl-Asparaginyl-Tyrosine [cytoplasm]
   Genes: Slc15a1

5786. Transport of ThrAsntyr, Extracellular (reversible)
   H+ [cytoplasm] + 3.97481 prot_Q14BA3 [cytoplasm] + Threonyl-Asparaginyl-Tyrosine [cytoplasm] => H+ [extracellular] + Threonyl-Asparaginyl-Tyrosine [extracellular]
   Genes: Slc15a1

5787. Transport of ThrAsntyr, Extracellular
   H+ [extracellular] + 0.739528 prot_Q8VEK9 [cytoplasm] + Threonyl-Asparaginyl-Tyrosine [extracellular] => H+ [cytoplasm] + Threonyl-Asparaginyl-Tyrosine [cytoplasm]
   Genes: Slc15a2

5788. Transport of ThrAsntyr, Extracellular (reversible)
   H+ [cytoplasm] + 0.739528 prot_Q8VEK9 [cytoplasm] + Threonyl-Asparaginyl-Tyrosine [cytoplasm] => H+ [extracellular] + Threonyl-Asparaginyl-Tyrosine [extracellular]
   Genes: Slc15a2

5789. Transport of ThrGlnGlu, Extracellular
   H+ [extracellular] + 2.35993 prot_Q14BA3 [cytoplasm] + Threonyl-Glutaminyl-Glutamate [extracellular] => H+ [cytoplasm] + Threonyl-Glutaminyl-Glutamate [cytoplasm]
   Genes: Slc15a1

5790. Transport of ThrGlnGlu, Extracellular (reversible)
   H+ [cytoplasm] + 2.35993 prot_Q14BA3 [cytoplasm] + Threonyl-Glutaminyl-Glutamate [cytoplasm] => H+ [extracellular] + Threonyl-Glutaminyl-Glutamate [extracellular]
   Genes: Slc15a1

5791. Transport of ThrGlnGlu, Extracellular
   H+ [extracellular] + 0.815631 prot_Q8VEK9 [cytoplasm] + Threonyl-Glutaminyl-Glutamate [extracellular] => H+ [cytoplasm] + Threonyl-Glutaminyl-Glutamate [cytoplasm]
   Genes: Slc15a2

5792. Transport of ThrGlnGlu, Extracellular (reversible)
   H+ [cytoplasm] + 0.815631 prot_Q8VEK9 [cytoplasm] + Threonyl-Glutaminyl-Glutamate [cytoplasm] => H+ [extracellular] + Threonyl-Glutaminyl-Glutamate [extracellular]
   Genes: Slc15a2

5793. Transport of ThrGlntyr, Extracellular
   H+ [extracellular] + 3.20853 prot_Q14BA3 [cytoplasm] + Threonyl-Glutaminyl-Tyrosine [extracellular] => H+ [cytoplasm] + Threonyl-Glutaminyl-Tyrosine [cytoplasm]
   Genes: Slc15a1

5794. Transport of ThrGlntyr, Extracellular (reversible)
   H+ [cytoplasm] + 3.20853 prot_Q14BA3 [cytoplasm] + Threonyl-Glutaminyl-Tyrosine [cytoplasm] => H+ [extracellular] + Threonyl-Glutaminyl-Tyrosine [extracellular]
   Genes: Slc15a1

5795. Transport of ThrGlntyr, Extracellular
   H+ [extracellular] + 0.549112 prot_Q8VEK9 [cytoplasm] + Threonyl-Glutaminyl-Tyrosine [extracellular] => H+ [cytoplasm] + Threonyl-Glutaminyl-Tyrosine [cytoplasm]
   Genes: Slc15a2

5796. Transport of ThrGlntyr, Extracellular (reversible)
   H+ [cytoplasm] + 0.549112 prot_Q8VEK9 [cytoplasm] + Threonyl-Glutaminyl-Tyrosine [cytoplasm] => H+ [extracellular] + Threonyl-Glutaminyl-Tyrosine [extracellular]
   Genes: Slc15a2

5797. Transport of ThrHisHis, Extracellular
   H+ [extracellular] + 2.35993 prot_Q14BA3 [cytoplasm] + Threonyl-Histidinyl-Histidine [extracellular] => H+ [cytoplasm] + Threonyl-Histidinyl-Histidine [cytoplasm]
   Genes: Slc15a1

5798. Transport of ThrHisHis, Extracellular (reversible)
   H+ [cytoplasm] + 2.35993 prot_Q14BA3 [cytoplasm] + Threonyl-Histidinyl-Histidine [cytoplasm] => H+ [extracellular] + Threonyl-Histidinyl-Histidine [extracellular]
   Genes: Slc15a1

5799. Transport of ThrHisHis, Extracellular
   H+ [extracellular] + 0.815631 prot_Q8VEK9 [cytoplasm] + Threonyl-Histidinyl-Histidine [extracellular] => H+ [cytoplasm] + Threonyl-Histidinyl-Histidine [cytoplasm]
   Genes: Slc15a2

5800. Transport of ThrHisHis, Extracellular (reversible)
   H+ [cytoplasm] + 0.815631 prot_Q8VEK9 [cytoplasm] + Threonyl-Histidinyl-Histidine [cytoplasm] => H+ [extracellular] + Threonyl-Histidinyl-Histidine [extracellular]
   Genes: Slc15a2

5801. Transport of ThrIleArg, Extracellular
   H+ [extracellular] + 5.55676 prot_Q14BA3 [cytoplasm] + Threonyl-Isoleucyl-Arginine [extracellular] => H+ [cytoplasm] + Threonyl-Isoleucyl-Arginine [cytoplasm]
   Genes: Slc15a1

5802. Transport of ThrIleArg, Extracellular (reversible)
   H+ [cytoplasm] + 5.55676 prot_Q14BA3 [cytoplasm] + Threonyl-Isoleucyl-Arginine [cytoplasm] => H+ [extracellular] + Threonyl-Isoleucyl-Arginine [extracellular]
   Genes: Slc15a1

5803. Transport of ThrIleArg, Extracellular
   H+ [extracellular] + 0.930197 prot_Q8VEK9 [cytoplasm] + Threonyl-Isoleucyl-Arginine [extracellular] => H+ [cytoplasm] + Threonyl-Isoleucyl-Arginine [cytoplasm]
   Genes: Slc15a2

5804. Transport of ThrIleArg, Extracellular (reversible)
   H+ [cytoplasm] + 0.930197 prot_Q8VEK9 [cytoplasm] + Threonyl-Isoleucyl-Arginine [cytoplasm] => H+ [extracellular] + Threonyl-Isoleucyl-Arginine [extracellular]
   Genes: Slc15a2

5805. Transport of ThrMetArg, Extracellular
   H+ [extracellular] + 3.33662 prot_Q14BA3 [cytoplasm] + Threonyl-Methionyl-Arginine [extracellular] => H+ [cytoplasm] + Threonyl-Methionyl-Arginine [cytoplasm]
   Genes: Slc15a1

5806. Transport of ThrMetArg, Extracellular (reversible)
   H+ [cytoplasm] + 3.33662 prot_Q14BA3 [cytoplasm] + Threonyl-Methionyl-Arginine [cytoplasm] => H+ [extracellular] + Threonyl-Methionyl-Arginine [extracellular]
   Genes: Slc15a1

5807. Transport of ThrMetArg, Extracellular
   H+ [extracellular] + 0.424302 prot_Q8VEK9 [cytoplasm] + Threonyl-Methionyl-Arginine [extracellular] => H+ [cytoplasm] + Threonyl-Methionyl-Arginine [cytoplasm]
   Genes: Slc15a2

5808. Transport of ThrMetArg, Extracellular (reversible)
   H+ [cytoplasm] + 0.424302 prot_Q8VEK9 [cytoplasm] + Threonyl-Methionyl-Arginine [cytoplasm] => H+ [extracellular] + Threonyl-Methionyl-Arginine [extracellular]
   Genes: Slc15a2

5809. Transport of ThrPheArg, Extracellular
   H+ [extracellular] + 2.31984 prot_Q14BA3 [cytoplasm] + Threonyl-Phenylalanyl-Arginine [extracellular] => H+ [cytoplasm] + Threonyl-Phenylalanyl-Arginine [cytoplasm]
   Genes: Slc15a1

5810. Transport of ThrPheArg, Extracellular (reversible)
   H+ [cytoplasm] + 2.31984 prot_Q14BA3 [cytoplasm] + Threonyl-Phenylalanyl-Arginine [cytoplasm] => H+ [extracellular] + Threonyl-Phenylalanyl-Arginine [extracellular]
   Genes: Slc15a1

5811. Transport of ThrPheArg, Extracellular
   H+ [extracellular] + 0.255021 prot_Q8VEK9 [cytoplasm] + Threonyl-Phenylalanyl-Arginine [extracellular] => H+ [cytoplasm] + Threonyl-Phenylalanyl-Arginine [cytoplasm]
   Genes: Slc15a2

5812. Transport of ThrPheArg, Extracellular (reversible)
   H+ [cytoplasm] + 0.255021 prot_Q8VEK9 [cytoplasm] + Threonyl-Phenylalanyl-Arginine [cytoplasm] => H+ [extracellular] + Threonyl-Phenylalanyl-Arginine [extracellular]
   Genes: Slc15a2

5813. Transport of ThrSerArg, Extracellular
   H+ [extracellular] + 3.79641 prot_Q14BA3 [cytoplasm] + Threonyl-Seryl-Arginine [extracellular] => H+ [cytoplasm] + Threonyl-Seryl-Arginine [cytoplasm]
   Genes: Slc15a1

5814. Transport of ThrSerArg, Extracellular (reversible)
   H+ [cytoplasm] + 3.79641 prot_Q14BA3 [cytoplasm] + Threonyl-Seryl-Arginine [cytoplasm] => H+ [extracellular] + Threonyl-Seryl-Arginine [extracellular]
   Genes: Slc15a1

5815. Transport of ThrSerArg, Extracellular
   H+ [extracellular] + 0.619994 prot_Q8VEK9 [cytoplasm] + Threonyl-Seryl-Arginine [extracellular] => H+ [cytoplasm] + Threonyl-Seryl-Arginine [cytoplasm]
   Genes: Slc15a2

5816. Transport of ThrSerArg, Extracellular (reversible)
   H+ [cytoplasm] + 0.619994 prot_Q8VEK9 [cytoplasm] + Threonyl-Seryl-Arginine [cytoplasm] => H+ [extracellular] + Threonyl-Seryl-Arginine [extracellular]
   Genes: Slc15a2

5817. Transport of ThrThrArg, Extracellular
   H+ [extracellular] + 3.9242 prot_Q14BA3 [cytoplasm] + Threonyl-Threonyl-Arginine [extracellular] => H+ [cytoplasm] + Threonyl-Threonyl-Arginine [cytoplasm]
   Genes: Slc15a1

5818. Transport of ThrThrArg, Extracellular (reversible)
   H+ [cytoplasm] + 3.9242 prot_Q14BA3 [cytoplasm] + Threonyl-Threonyl-Arginine [cytoplasm] => H+ [extracellular] + Threonyl-Threonyl-Arginine [extracellular]
   Genes: Slc15a1

5819. Transport of ThrThrArg, Extracellular
   H+ [extracellular] + 0.451441 prot_Q8VEK9 [cytoplasm] + Threonyl-Threonyl-Arginine [extracellular] => H+ [cytoplasm] + Threonyl-Threonyl-Arginine [cytoplasm]
   Genes: Slc15a2

5820. Transport of ThrThrArg, Extracellular (reversible)
   H+ [cytoplasm] + 0.451441 prot_Q8VEK9 [cytoplasm] + Threonyl-Threonyl-Arginine [cytoplasm] => H+ [extracellular] + Threonyl-Threonyl-Arginine [extracellular]
   Genes: Slc15a2

5821. Transport of ThrtyrMet, Extracellular
   H+ [extracellular] + 2.43604 prot_Q14BA3 [cytoplasm] + Threonyl-Tyrosyl-Methionine [extracellular] => H+ [cytoplasm] + Threonyl-Tyrosyl-Methionine [cytoplasm]
   Genes: Slc15a1

5822. Transport of ThrtyrMet, Extracellular (reversible)
   H+ [cytoplasm] + 2.43604 prot_Q14BA3 [cytoplasm] + Threonyl-Tyrosyl-Methionine [cytoplasm] => H+ [extracellular] + Threonyl-Tyrosyl-Methionine [extracellular]
   Genes: Slc15a1

5823. Transport of ThrtyrMet, Extracellular
   H+ [extracellular] + 0.261673 prot_Q8VEK9 [cytoplasm] + Threonyl-Tyrosyl-Methionine [extracellular] => H+ [cytoplasm] + Threonyl-Tyrosyl-Methionine [cytoplasm]
   Genes: Slc15a2

5824. Transport of ThrtyrMet, Extracellular (reversible)
   H+ [cytoplasm] + 0.261673 prot_Q8VEK9 [cytoplasm] + Threonyl-Tyrosyl-Methionine [cytoplasm] => H+ [extracellular] + Threonyl-Tyrosyl-Methionine [extracellular]
   Genes: Slc15a2

5825. Thymine reversible transport via facilated diffusion
   25.2172 prot_A0A494BAC3 [cytoplasm] + Thymine [extracellular] => Thymine [cytoplasm]
   Genes: Slc29a2